Path2Models BMID000000141740: Nitrogen metabolism
Organism: Catenulispora acidiphila (strain DSM 44928 / NRRL B-24433 / NBRC 102108 / JCM 14897)
19 reactions and 46 genes.
The model assigns no subsystems; reactions are grouped by the KEGG pathway of their KEGG reaction, so a group may be only a fragment of its pathway. Arrows are two-way because the pipeline did not curate directions.

- H(+) + L-glutamine zwitterion + ADP + phosphate <-> NH4(+) + ATP + L-glutamate in the intracellular. L-Glutamate:ammonia ligase (ADP-forming) (EC 6.3.1.2), encoded by Caci_0557 or Caci_1700 or Caci_1797 or Caci_7410 or Caci_7656 or MetaCyc_GI6Z_1720_MONOMER or MetaCyc_GI6Z_7455_MONOMER or MetaCyc_GI6Z_562_MONOMER.
- H(+) + 2-oxoglutarate + L-glutamine zwitterion + NADPH <-> NADP(+) + 2 L-glutamate in the intracellular. L-Glutamate:NADP+ oxidoreductase (transaminating) (EC 1.4.1.13), encoded by Caci_5701 or Caci_5702 or Caci_7895 or Caci_4250 or Caci_5966 or Caci_6881 or Caci_6999 or MetaCyc_GI6Z_5738_MONOMER or MetaCyc_GI6Z_3437_MONOMER.
- H(+) + NADH(2-) + 2-oxoglutarate + L-glutamine zwitterion <-> NAD(+) + 2 L-glutamate in the intracellular. L-glutamate:NAD+ oxidoreductase (transaminating) (EC 1.4.1.14), encoded by Caci_5701 or Caci_5702 or Caci_7895 or Caci_4250 or Caci_5966 or Caci_6881 or Caci_6999 or MetaCyc_GI6Z_5738_MONOMER.
- H2O + NAD(+) + L-glutamate <-> H(+) + NADH(2-) + NH4(+) + 2-oxoglutarate in the intracellular. L-glutamate:NAD+ oxidoreductase (deaminating) (EC 1.4.1.2, 1.4.1.3, 1.4.1.4), encoded by Caci_7895 or Caci_5701 or Caci_5702 or MetaCyc_GI6Z_7946_MONOMER.
- H2O + NADP(+) + L-glutamate <-> H(+) + NH4(+) + 2-oxoglutarate + NADPH in the intracellular. L-Glutamate:NADP+ oxidoreductase (deaminating) (EC 1.4.1.13, 1.4.1.2, 1.4.1.3, 1.4.1.4), encoded by Caci_5701 or Caci_5702 or Caci_7895 or MetaCyc_GI6Z_5738_MONOMER or MetaCyc_GI6Z_3437_MONOMER.
- 2 H(+) + 2 reduced ferredoxin + 2-oxoglutarate + L-glutamine zwitterion <-> 2 oxidized ferredoxin + 2 L-glutamate in the intracellular. L-glutamate:ferredoxin oxidoreductase (transaminating) (EC 1.4.7.1), encoded by MetaCyc_GI6Z_5738_MONOMER or MetaCyc_GI6Z_6869_MONOMER or MetaCyc_GI6Z_5739_MONOMER.
- nitrite + 2 oxidized ferredoxin + H2O <-> 2 reduced ferredoxin + nitrate in the intracellular. nitrite:ferredoxin oxidoreductase (EC 1.7.7.2), encoded by Caci_4475 or Caci_4476 or Caci_4477 or Caci_4478 or Caci_6177 or MetaCyc_GI6Z_4507_MONOMER or MetaCyc_GI6Z_4508_MONOMER.
- 7 H(+) + nitrite + 6 reduced ferredoxin <-> NH4(+) + 6 oxidized ferredoxin + 2 H2O in the intracellular. Ammonia:ferredoxin oxidoreductase (EC 1.7.7.1), encoded by Caci_6174 or Caci_6175.
- 5 H(+) + 3 NADH(2-) + nitrite <-> NH4(+) + 2 H2O + 3 NAD(+) in the intracellular. NIRBD-RXN.c (EC 1.6.6.-, 1.7.1.4), encoded by Caci_6174 or Caci_6175.
- H(+) + NADH(2-) + nitrate <-> nitrite + H2O + NAD(+) in the intracellular. nitrite:NAD+ oxidoreductase (EC 1.17.3.2, 1.7.1.1, 1.7.1.2), encoded by Caci_4475 or Caci_4476 or Caci_4477 or Caci_4478 or Caci_6177.
- nitrite + H2O + an oxidized electron acceptor <-> nitrate + AH2 in the intracellular. nitrite:acceptor oxidoreductase (EC 1.7.99.4), encoded by Caci_4475 or Caci_4476 or Caci_4477 or Caci_4478 or Caci_6177 or MetaCyc_GI6Z_4507_MONOMER or MetaCyc_GI6Z_4508_MONOMER or MetaCyc_GI6Z_4505_MONOMER.
- H(+) + nitrate + NADPH <-> nitrite + H2O + NADP(+) in the intracellular. nitrite:NADP+ oxidoreductase (EC 1.7.1.1, 1.7.1.2, 1.7.1.3), encoded by Caci_4475 or Caci_4476 or Caci_4477 or Caci_4478 or Caci_6177 or MetaCyc_GI6Z_4507_MONOMER or MetaCyc_GI6Z_4508_MONOMER.
- 5 H(+) + nitrite + 3 NADPH <-> NH4(+) + 2 H2O + 3 NADP(+) in the intracellular. Nitrite reductase (NAD(P)H) (EC 1.7.1.4), encoded by Caci_6174 or Caci_6175 or MetaCyc_GI6Z_6213_MONOMER or MetaCyc_GI6Z_6214_MONOMER.
- 3 H(+) + carbamoyl phosphate(2-) + 2 ADP + phosphate <-> CO(2) + NH4(+) + H2O + 2 ATP in the intracellular. Carbon-dioxide:ammonia ligase (ADP-forming,carbamate-phosphorylating) (EC 6.3.4.16), encoded by Caci_1878 or MetaCyc_GI6Z_2430_MONOMER or MetaCyc_GI6Z_2431_MONOMER.
- H(+) + bicarbonate <-> CO(2) + H2O in the intracellular. carbonate hydro-lyase (carbon-dioxide-forming) (EC 1.6.5.4, 4.2.1.1), encoded by Caci_2774 or Caci_3273 or MetaCyc_GI6Z_2800_MONOMER or MetaCyc_GI6Z_3303_MONOMER or MetaCyc_GI6Z_4403_MONOMER.
- 6 H(+) + nitrite + 6 ferrocytochrome c <-> NH4(+) + 2 H2O + 6 ferricytochrome c in the intracellular. ammonia:ferricytochrome-c oxidoreductase (EC 1.7.2.2), encoded by Caci_6174 or Caci_6175.
- 2 H2O + a nitrile <-> NH4(+) + fatty acid anion in the intracellular. Nitrile aminohydrolase (EC 3.5.5.1, 3.5.5.2, 3.5.5.5, 3.5.5.7), encoded by MetaCyc_GI6Z_92_MONOMER or MetaCyc_GI6Z_612_MONOMER or MetaCyc_GI6Z_1895_MONOMER or MetaCyc_GI6Z_6858_MONOMER or MetaCyc_GI6Z_8210_MONOMER.
- formamide + H2O <-> NH4(+) + formate in the intracellular. Formamide amidohydrolase (EC 3.5.1.49), encoded by MetaCyc_GI6Z_6059_MONOMER.
- ATP + carbamate <-> carbamoyl phosphate(2-) + ADP in the intracellular. ATP:carbamate phosphotransferase (EC 2.7.2.2, 6.3.4.16), encoded by Caci_1878.